A KEGG organism pathway
Organism: Actinomyces weissii (Prokaryotes > Bacteria > Actinomycetota > Actinomyces)
Genes are placed on KEGG's reference pathway by orthology. The organism may not use every step.

Reaction sequence 1:
1. Pyruvate => (S)-2-Acetolactate. (S)-2-Acetolactate + CO2 <=> 2 Pyruvate (R00226, EC 2.2.1.6). Catalysed by acetolactate synthase I/II/III large subunit: JG540_03390; acetolactate synthase I/III small subunit: ilvN (JG540_03395).
2. (S)-2-Acetolactate <=> 3-Hydroxy-3-methyl-2-oxobutanoic acid (R05071, EC 1.1.1.86). Catalysed by ketol-acid reductoisomerase: ilvC (JG540_03400).
3. 3-Hydroxy-3-methyl-2-oxobutanoic acid => (R)-2,3-Dihydroxy-3-methylbutanoate. (R)-2,3-Dihydroxy-3-methylbutanoate + NADP+ <=> 3-Hydroxy-3-methyl-2-oxobutanoic acid + NADPH + H+ (R04440, EC 1.1.1.86). Catalysed by ketol-acid reductoisomerase: ilvC.
Alternative to steps 2-3: (S)-2-Acetolactate => (R)-2,3-Dihydroxy-3-methylbutanoate. (R)-2,3-Dihydroxy-3-methylbutanoate + NADP+ <=> (S)-2-Acetolactate + NADPH + H+ (R04439, EC 1.1.1.86). Catalysed by ketol-acid reductoisomerase: ilvC.
4. (R)-2,3-Dihydroxy-3-methylbutanoate => 3-Methyl-2-oxobutanoic acid. (R)-2,3-Dihydroxy-3-methylbutanoate <=> 3-Methyl-2-oxobutanoic acid + H2O (R04441, EC 4.2.1.9). Catalysed by dihydroxy-acid dehydratase: ilvD (JG540_08750).
5. 3-Methyl-2-oxobutanoic acid <=> L-Valine. L-Valine + 2-Oxoglutarate <=> 3-Methyl-2-oxobutanoic acid + L-Glutamate (R01214, EC 2.6.1.42). Catalysed by branched-chain amino acid aminotransferase: JG540_03435.
6. New starting compound: 2-Oxobutanoate => (S)-2-Aceto-2-hydroxybutanoate. Pyruvate + 2-Oxobutanoate <=> (S)-2-Aceto-2-hydroxybutanoate + CO2 (R08648, EC 2.2.1.6). Catalysed by acetolactate synthase I/II/III large subunit: JG540_03390; acetolactate synthase I/III small subunit: ilvN.
7. (S)-2-Aceto-2-hydroxybutanoate <=> (R)-3-Hydroxy-3-methyl-2-oxopentanoate (R05069, EC 1.1.1.86). Catalysed by ketol-acid reductoisomerase: ilvC.
8. (R)-3-Hydroxy-3-methyl-2-oxopentanoate => (R)-2,3-Dihydroxy-3-methylpentanoate. (R)-2,3-Dihydroxy-3-methylpentanoate + NADP+ <=> (R)-3-Hydroxy-3-methyl-2-oxopentanoate + NADPH + H+ (R05068, EC 1.1.1.86). Catalysed by ketol-acid reductoisomerase: ilvC.
9. (R)-2,3-Dihydroxy-3-methylpentanoate => (S)-3-Methyl-2-oxopentanoic acid. (R)-2,3-Dihydroxy-3-methylpentanoate <=> (S)-3-Methyl-2-oxopentanoic acid + H2O (R05070, EC 4.2.1.9). Catalysed by dihydroxy-acid dehydratase: ilvD.
10. (S)-3-Methyl-2-oxopentanoic acid <=> L-Isoleucine. L-Isoleucine + 2-Oxoglutarate <=> (S)-3-Methyl-2-oxopentanoic acid + L-Glutamate (R02199, EC 2.6.1.42). Catalysed by branched-chain amino acid aminotransferase: JG540_03435.

Reaction sequence 2:
1. Oxaloacetate + Acetyl-CoA => Citrate. Citrate + CoA <=> Acetyl-CoA + H2O + Oxaloacetate (R00351, EC 2.3.3.1). Catalysed by citrate synthase: JG540_08485.
2. Citrate => Isocitrate. Citrate <=> cis-Aconitate + H2O (R01325, EC 4.2.1.3). Catalysed by aconitate hydratase A / 2-methylisocitrate dehydratase: acnA (JG540_05810). Then: Isocitrate <=> cis-Aconitate + H2O (R01900, EC 4.2.1.3). Catalysed by aconitate hydratase A / 2-methylisocitrate dehydratase: acnA. Alternatively: Citrate <=> Isocitrate (R01324, EC 4.2.1.3). Catalysed by aconitate hydratase A / 2-methylisocitrate dehydratase: acnA.
3. Isocitrate => 2-Oxoglutarate. Isocitrate + NADP+ <=> Oxalosuccinate + NADPH + H+ (R01899, EC 1.1.1.42). Catalysed by isocitrate dehydrogenase: JG540_07815. Then: Oxalosuccinate <=> 2-Oxoglutarate + CO2 (R00268, EC 1.1.1.42). Catalysed by isocitrate dehydrogenase: JG540_07815. Alternatively: Isocitrate + NADP+ <=> 2-Oxoglutarate + CO2 + NADPH + H+ (R00267, EC 1.1.1.42). Catalysed by isocitrate dehydrogenase: JG540_07815.

Reaction sequence 3:
1. 3-Methyl-2-oxobutanoic acid + Acetyl-CoA => alpha-Isopropylmalate. alpha-Isopropylmalate + CoA <=> Acetyl-CoA + 3-Methyl-2-oxobutanoic acid + H2O (R01213, EC 2.3.3.13). Catalysed by 2-isopropylmalate synthase: leuA (JG540_06125).
2. alpha-Isopropylmalate => (2R,3S)-3-Isopropylmalate. alpha-Isopropylmalate <=> 2-Isopropylmaleate + H2O (R03968, EC 4.2.1.33). Catalysed by 3-isopropylmalate/(R)-2-methylmalate dehydratase large subunit: leuC (JG540_06690); 3-isopropylmalate/(R)-2-methylmalate dehydratase small subunit: leuD (JG540_06685). Then: (2R,3S)-3-Isopropylmalate <=> 2-Isopropylmaleate + H2O (R04001, EC 4.2.1.33). Catalysed by 3-isopropylmalate/(R)-2-methylmalate dehydratase large subunit: leuC; 3-isopropylmalate/(R)-2-methylmalate dehydratase small subunit: leuD.
3. (2R,3S)-3-Isopropylmalate => 4-Methyl-2-oxopentanoate. (2R,3S)-3-Isopropylmalate + NAD+ <=> (2S)-2-Isopropyl-3-oxosuccinate + NADH + H+ (R04426, EC 1.1.1.85). Catalysed by 3-isopropylmalate dehydrogenase: JG540_03420. Then: 4-Methyl-2-oxopentanoate + CO2 <=> (2S)-2-Isopropyl-3-oxosuccinate (R01652). Non-enzymatic.

Reaction sequence 4 (genes listed for only part of it):
1. Pyruvate => (R)-2-Methylmalate. Reaction R07399. No gene is listed for this step.
2. (R)-2-Methylmalate => 2-Methylmaleate. (R)-2-Methylmalate <=> 2-Methylmaleate + H2O (R03896, EC 4.2.1.35). Catalysed by 3-isopropylmalate/(R)-2-methylmalate dehydratase large subunit: leuC; 3-isopropylmalate/(R)-2-methylmalate dehydratase small subunit: leuD.
3. 2-Methylmaleate => D-erythro-3-Methylmalate. 2-Methylmaleate + H2O <=> D-erythro-3-Methylmalate (R03898, EC 4.2.1.35). Catalysed by 3-isopropylmalate/(R)-2-methylmalate dehydratase large subunit: leuC; 3-isopropylmalate/(R)-2-methylmalate dehydratase small subunit: leuD.
4. D-erythro-3-Methylmalate => 2-Oxobutanoate. 2-Oxobutanoate + CO2 + NADH + H+ <=> D-erythro-3-Methylmalate + NAD+ (R00994, EC 1.1.1.85). Catalysed by 3-isopropylmalate dehydrogenase: JG540_03420.

Further reactions:
L-Aspartate => 4-Phospho-L-aspartate. ATP + L-Aspartate <=> ADP + 4-Phospho-L-aspartate (R00480, EC 2.7.2.4). Catalysed by aspartate kinase: JG540_09495.
4-Phospho-L-aspartate => L-Aspartate 4-semialdehyde. L-Aspartate 4-semialdehyde + Orthophosphate + NADP+ <=> 4-Phospho-L-aspartate + NADPH + H+ (R02291, EC 1.2.1.11). Catalysed by aspartate-semialdehyde dehydrogenase: JG540_09490.
Links 2-Oxoglutarate + L-Phenylalanine and L-Glutamate + Phenylpyruvate. L-Phenylalanine + 2-Oxoglutarate <=> Phenylpyruvate + L-Glutamate (R00694, EC 2.6.1.1). Catalysed by aspartate aminotransferase: JG540_02080.
Links 2-Oxoglutarate + L-Tyrosine and L-Glutamate + 3-(4-Hydroxyphenyl)pyruvate. L-Tyrosine + 2-Oxoglutarate <=> 3-(4-Hydroxyphenyl)pyruvate + L-Glutamate (R00734, EC 2.6.1.1). Catalysed by aspartate aminotransferase: JG540_02080.
2-Oxoglutarate => Succinyl-CoA. 2-Oxoglutarate + CoA + NAD+ <=> Succinyl-CoA + CO2 + NADH + H+ (R08549, EC 1.2.1.105). Catalysed by dihydrolipoyl dehydrogenase: lpdA (JG540_04740); multifunctional 2-oxoglutarate metabolism enzyme: JG540_07790.
2-Oxoadipate => Glutaryl-CoA. 2-Oxoadipate + CoA + NAD+ <=> Glutaryl-CoA + CO2 + NADH + H+ (R01933, EC 1.2.1.-). Catalysed by dihydrolipoyl dehydrogenase: lpdA.
2-Oxoadipate <=> L-2-Aminoadipate. L-2-Aminoadipate + 2-Oxoglutarate <=> 2-Oxoadipate + L-Glutamate (R01939, EC 2.6.1.39). Catalysed by 2-aminoadipate transaminase: JG540_10155.
Pyruvate => Acetyl-CoA. Pyruvate + CoA + NAD+ <=> Acetyl-CoA + CO2 + NADH + H+ (R00209, EC 1.2.1.104). Catalysed by pyruvate dehydrogenase E1 component: aceE (JG540_04580); dihydrolipoyl dehydrogenase: lpdA; pyruvate dehydrogenase E2 component (dihydrolipoyllysine-residue acetyltransferase): sucB (JG540_04735).
3-Methyl-2-oxobutanoic acid => 2-Methylpropanoyl-CoA. 3-Methyl-2-oxobutanoic acid + CoA + NAD+ <=> 2-Methylpropanoyl-CoA + CO2 + NADH + H+ (R01210, EC 1.2.1.25). Catalysed by dihydrolipoyl dehydrogenase: lpdA.
2-Oxobutanoate <=> (S)-2-Aminobutanoate. (S)-2-Aminobutanoate + 2-Oxoglutarate <=> 2-Oxobutanoate + L-Glutamate (R10991, EC 2.6.1.42). Catalysed by branched-chain amino acid aminotransferase: JG540_03435.
(S)-3-Methyl-2-oxopentanoic acid => (S)-2-Methylbutanoyl-CoA. (S)-3-Methyl-2-oxopentanoic acid + CoA + NAD+ <=> (S)-2-Methylbutanoyl-CoA + CO2 + NADH + H+ (R03171, EC 1.2.1.25). Catalysed by dihydrolipoyl dehydrogenase: lpdA.
Oxaloacetate <=> L-Aspartate. L-Aspartate + 2-Oxoglutarate <=> Oxaloacetate + L-Glutamate (R00355, EC 2.6.1.1). Catalysed by aspartate aminotransferase: JG540_02080.
alpha-Isopropylmalate => (2R,3S)-3-Isopropylmalate. (2R,3S)-3-Isopropylmalate <=> alpha-Isopropylmalate (R10170, EC 4.2.1.33). Catalysed by 3-isopropylmalate/(R)-2-methylmalate dehydratase large subunit: leuC; 3-isopropylmalate/(R)-2-methylmalate dehydratase small subunit: leuD.
(2R,3S)-3-Isopropylmalate => 4-Methyl-2-oxopentanoate. (2R,3S)-3-Isopropylmalate + NAD+ <=> 4-Methyl-2-oxopentanoate + CO2 + NADH + H+ (R10052, EC 1.1.1.85). Catalysed by 3-isopropylmalate dehydrogenase: JG540_03420.
4-Methyl-2-oxopentanoate <=> L-Leucine. L-Leucine + 2-Oxoglutarate <=> 4-Methyl-2-oxopentanoate + L-Glutamate (R01090, EC 2.6.1.42). Catalysed by branched-chain amino acid aminotransferase: JG540_03435.
4-Methyl-2-oxopentanoate => 3-Methylbutanoyl-CoA. 4-Methyl-2-oxopentanoate + CoA + NAD+ <=> 3-Methylbutanoyl-CoA + CO2 + NADH + H+ (R01651, EC 1.2.1.25). Catalysed by dihydrolipoyl dehydrogenase: lpdA.
L-Alanine <=> Pyruvate. L-Alanine + Glyoxylate <=> Pyruvate + Glycine (R00369, EC 2.6.1.-). Catalysed by 2-aminoadipate transaminase: JG540_10155.
2-(2'-Methylthio)ethylmalic acid <=> 3-(2'-Methylthio)ethylmalic acid (R08620, EC 4.2.1.170). Catalysed by 3-isopropylmalate/(R)-2-methylmalate dehydratase large subunit: leuC.
Links 2-Oxo-5-methylthiopentanoic acid and Homomethionine. 2-Oxo-5-methylthiopentanoic acid + L-Amino acid <=> Homomethionine + 2-Oxo acid (R08622, EC 2.6.1.-). Catalysed by branched-chain amino acid aminotransferase: JG540_03435.
2-(3'-Methylthio)propylmalic acid <=> 3-(3'-Methylthio)propylmalic acid (R08624, EC 4.2.1.170). Catalysed by 3-isopropylmalate/(R)-2-methylmalate dehydratase large subunit: leuC.
Links 2-Oxo-6-methylthiohexanoic acid and Dihomomethionine. 2-Oxo-6-methylthiohexanoic acid + L-Amino acid <=> Dihomomethionine + 2-Oxo acid (R08626, EC 2.6.1.-). Catalysed by branched-chain amino acid aminotransferase: JG540_03435.
2-(4'-Methylthio)butylmalic acid <=> 3-(4'-Methylthio)butylmalic acid (R08628, EC 4.2.1.170). Catalysed by 3-isopropylmalate/(R)-2-methylmalate dehydratase large subunit: leuC.
2-(5'-Methylthio)pentylmalic acid <=> 3-(5'-Methylthio)pentylmalic acid (R08634, EC 4.2.1.170). Catalysed by 3-isopropylmalate/(R)-2-methylmalate dehydratase large subunit: leuC.
2-(6'-Methylthio)hexylmalic acid <=> 3-(6'-Methylthio)hexylmalic acid (R08641, EC 4.2.1.170). Catalysed by 3-isopropylmalate/(R)-2-methylmalate dehydratase large subunit: leuC.
2-(7'-Methylthio)heptylmalic acid <=> 3-(7'-Methylthio)heptylmalic acid (R08645, EC 4.2.1.170). Catalysed by 3-isopropylmalate/(R)-2-methylmalate dehydratase large subunit: leuC.

The pathway described above: 2-Oxocarboxylic acid metabolism - Actinomyces weissii
KEGG pathway awe01210
Class: Pathway map

2-Oxocarboxylic acids, also called 2-oxo acids and alpha-keto acids, are the most elementary set of metabolites that includes pyruvate (2-oxopropanoate), 2-oxobutanoate, oxaloacetate (2-oxosuccinate) and 2-oxoglutarate. This diagram illustrates the architecture of chain extension and modification reaction modules for 2-oxocarboxylic acids. The chain extension module RM001 is a tricarboxylic pathway where acetyl-CoA derived carbon is used to extend the chain length by one. The chain modification modules RM002 (including RM032) and RM033, together with a reductive amination step (RC00006 or RC00036), generate basic and branched-chain amino acids, respectively. The modification module RM030 is used in the biosynthesis of glucosinolates, a class of plant secondary metabolites, for conversion to oxime followed by addition of thio-glucose moiety. Furthermore, the chain extension from 2-oxoadipate to 2-oxosuberate is followed by coenzyme B biosynthesis in methonogenic archaea.

Modules complete in this genome:
Valine/isoleucine biosynthesis, pyruvate => valine / 2-oxobutanoate => isoleucine (M00019)
Citrate cycle, first carbon oxidation, oxaloacetate => 2-oxoglutarate (M00010)
Citrate cycle, second carbon oxidation, 2-oxoglutarate => oxaloacetate (M00011)
Leucine biosynthesis, 2-oxoisovalerate => 2-oxoisocaproate (M00432)
Pyruvate oxidation, pyruvate => acetyl-CoA (M00307)
